Pathway: Metabolic pathways - Rhodococcus sp. B7740 (part 6 of 9)
KEGG pathway rhb01100
Organism: Rhodococcus sp. B7740 (Prokaryotes > Bacteria > Actinomycetota > Rhodococcus)
Derived from the reference map by orthology, which does not show that the pathway is active here.

[Further reactions]
* 3-Hydroxypropionyl-CoA <=> Propenoyl-CoA. 3-Hydroxypropionyl-CoA <=> Propenoyl-CoA + H2O (R03045, EC 4.2.1.17). Catalysed by enoyl-CoA hydratase: NY08_1542, NY08_234; 3-hydroxyacyl-CoA dehydrogenase / enoyl-CoA hydratase / 3-hydroxybutyryl-CoA epimerase: NY08_2153, NY08_4016, NY08_4178.
* 7,9,12-Octaketide intermediate 3 <=> Octaketide bicyclic intermediate. 7,9,12-Octaketide intermediate 3 <=> Octaketide bicyclic intermediate + H2O (R09305, EC 4.-.-.-). Catalysed by cyclase: NY08_4670.
* OPC8-CoA <=> trans-2-Enoyl-OPC8-CoA. OPC8-CoA + FAD <=> trans-2-Enoyl-OPC8-CoA + FADH2 (R07888, EC 1.3.3.6). Catalysed by acyl-CoA oxidase: NY08_4763.
* 3-Oxo-OPC8-CoA <=> OPC6-CoA. OPC6-CoA + Acetyl-CoA <=> CoA + 3-Oxo-OPC8-CoA (R07891, EC 2.3.1.16). Catalysed by acetyl-CoA acyltransferase: NY08_1204, NY08_2184, NY08_3143.
* OPC6-CoA <=> trans-2-Enoyl-OPC6-CoA. OPC6-CoA + FAD <=> trans-2-Enoyl-OPC6-CoA + FADH2 (R07892, EC 1.3.3.6). Catalysed by acyl-CoA oxidase: NY08_4763.
* 3-Oxo-OPC6-CoA <=> OPC4-CoA. OPC4-CoA + Acetyl-CoA <=> CoA + 3-Oxo-OPC6-CoA (R07895, EC 2.3.1.16). Catalysed by acetyl-CoA acyltransferase: NY08_1204, NY08_2184, NY08_3143.
* OPC4-CoA <=> trans-2-Enoyl-OPC4-CoA. OPC4-CoA + FAD <=> trans-2-Enoyl-OPC4-CoA + FADH2 (R07896, EC 1.3.3.6). Catalysed by acyl-CoA oxidase: NY08_4763.
* 3-Oxo-OPC4-CoA <=> (+)-7-Isojasmonic acid CoA. (+)-7-Isojasmonic acid CoA + Acetyl-CoA <=> CoA + 3-Oxo-OPC4-CoA (R07899, EC 2.3.1.16). Catalysed by acetyl-CoA acyltransferase: NY08_1204, NY08_2184, NY08_3143.
* (2S)-Ethylmalonyl-CoA <=> (2R)-Ethylmalonyl-CoA (R09979, EC 5.1.99.1). Catalysed by methylmalonyl-CoA/ethylmalonyl-CoA epimerase: NY08_275.
* 2-Oxoglutarate <=> L-Glutamate. L-Glutamate + NADP+ + H2O <=> 2-Oxoglutarate + Ammonia + NADPH + H+ (R00248, EC 1.4.1.13). Catalysed by glutamate synthase (NADPH) large chain: NY08_3704, NY08_782; glutamate synthase (NADPH) small chain: NY08_3705, NY08_783.
* L-Glutamate <=> L-threo-3-Methylaspartate. L-threo-3-Methylaspartate <=> L-Glutamate (R00262, EC 5.4.99.1). Catalysed by methylaspartate mutase sigma subunit: NY08_3254; methylaspartate mutase epsilon subunit: NY08_3253.
* D-Erythrose 4-phosphate + Glycerone phosphate <=> Sedoheptulose 1,7-bisphosphate. Sedoheptulose 1,7-bisphosphate <=> Glycerone phosphate + D-Erythrose 4-phosphate (R01829, EC 4.1.2.13). Catalysed by fructose-bisphosphate aldolase, class II: NY08_2766, NY08_4495.
* 5'-Methylthioadenosine <=> S-Methyl-5-thio-D-ribose 1-phosphate. 5'-Methylthioadenosine + Orthophosphate <=> Adenine + S-Methyl-5-thio-D-ribose 1-phosphate (R01402, EC 2.4.2.28). Catalysed by 5'-methylthioadenosine phosphorylase: NY08_3170; purine-nucleoside/S-methyl-5'-thioadenosine phosphorylase / adenosine deaminase: NY08_708.
* Cobalt-sirohydrochlorin <=> Cobalt-factor III. Cobalt-sirohydrochlorin + S-Adenosyl-L-methionine <=> Cobalt-factor III + S-Adenosyl-L-homocysteine (R05808, EC 2.1.1.151). Catalysed by precorrin-2 C20-methyltransferase / precorrin-3B C17-methyltransferase: NY08_992.
* Cobalt-precorrin 5A <=> Cobalt-precorrin 5B. Cobalt-precorrin 5A + H2O <=> Cobalt-precorrin 5B + Acetaldehyde (R07772, EC 3.7.1.12). Catalysed by cobalt-precorrin 5A hydrolase: NY08_1400.
* Cobalt-precorrin 6 <=> Cobalt-dihydro-precorrin 6. Cobalt-precorrin 6 + NADH + H+ <=> Cobalt-dihydro-precorrin 6 + NAD+ (R05812, EC 1.3.1.106). Catalysed by precorrin-6A/cobalt-precorrin-6A reductase: NY08_993.
* Cobalt-dihydro-precorrin 6 <=> Cobalt-precorrin 7. Cobalt-dihydro-precorrin 6 + S-Adenosyl-L-methionine <=> Cobalt-precorrin 7 + S-Adenosyl-L-homocysteine + CO2 (R07774, EC 2.1.1.196). Catalysed by precorrin-6B C5,15-methyltransferase / cobalt-precorrin-6B C5,C15-methyltransferase: NY08_994.
* Cobalt-precorrin 7 <=> Cobalt-precorrin 8. Cobalt-precorrin 7 + S-Adenosyl-L-methionine <=> Cobalt-precorrin 8 + S-Adenosyl-L-homocysteine (R07775, EC 2.1.1.289). Catalysed by precorrin-6B C5,15-methyltransferase / cobalt-precorrin-6B C5,C15-methyltransferase: NY08_994.
* Cobalt-precorrin 8 <=> Cobyrinate (R05814, EC 5.4.99.60). Catalysed by precorrin-8X/cobalt-precorrin-8 methylmutase: NY08_991.
* Cobyrinate <=> Cob(II)yrinate a,c diamide. Cobyrinate + 2 L-Glutamine + 2 ATP + 2 H2O <=> Cob(II)yrinate a,c diamide + 2 L-Glutamate + 2 ADP + 2 Orthophosphate (R05815, EC 6.3.5.11). Catalysed by cobyrinic acid a,c-diamide synthase: NY08_1401.
* Dolichyl phosphate D-mannose + [Protein]-L-serine <=> (Man)1 (Ser/Thr)1. Dolichyl phosphate D-mannose + [Protein]-L-serine <=> Dolichyl phosphate + G13027 (R07620, EC 2.4.1.109). Catalysed by dolichyl-phosphate-mannose-protein mannosyltransferase: NY08_2357.
* L-2-Aminoadipate 6-semialdehyde <=> L-2-Aminoadipate (R13037). Catalysed by L-aminoadipate-semialdehyde dehydrogenase: NY08_3761.
* L-2-Aminoadipate <=> 2-Oxoadipate. L-2-Aminoadipate + 2-Oxoglutarate <=> 2-Oxoadipate + L-Glutamate (R01939, EC 2.6.1.39). Catalysed by 2-aminoadipate transaminase: NY08_1748, NY08_429.
* Hydroxypyruvate <=> D-Glycerate. D-Glycerate + NAD+ <=> Hydroxypyruvate + NADH + H+ (R01388, EC 1.1.1.26). Catalysed by glyoxylate reductase: NY08_2444.
* D-Glycerate <=> 2-Phospho-D-glycerate. D-Glycerate + ATP <=> 2-Phospho-D-glycerate + ADP (R08572, EC 2.7.1.165). Catalysed by glycerate 2-kinase: NY08_1926, NY08_3493, NY08_645.
* 2-Phosphoglycolate <=> Glycolate. 2-Phosphoglycolate + H2O <=> Glycolate + Orthophosphate (R01334, EC 3.1.3.18). Catalysed by phosphoglycolate phosphatase: NY08_606.
* Glycolate + Oxygen <=> Glyoxylate + Hydrogen peroxide (R00475, EC 1.1.3.15). Catalysed by glycolate dehydrogenase FAD-linked subunit: NY08_202, NY08_4070, NY08_4993.
* Glyoxylate + L-Glutamate <=> 2-Oxoglutarate + Glycine. Glycine + 2-Oxoglutarate <=> Glyoxylate + L-Glutamate (R00372, EC 2.6.1.-). Catalysed by 2-aminoadipate transaminase: NY08_1748, NY08_429.
* Glyoxylate <=> Glycine. L-Alanine + Glyoxylate <=> Pyruvate + Glycine (R00369, EC 2.6.1.-). Catalysed by 2-aminoadipate transaminase: NY08_1748, NY08_429.
* alpha-D-Sedoheptulopyranose 7-phosphate <=> 2-epi-5-epi-Valiolone. alpha-D-Sedoheptulopyranose 7-phosphate <=> 2-epi-5-epi-Valiolone + Orthophosphate (R10937, EC 4.2.3.152). Catalysed by 2-epi-5-epi-valiolone synthase: NY08_95.
* 2-epi-5-epi-Valiolone <=> 2-epi-5-epi-Valiolone 7-phosphate. ATP + 2-epi-5-epi-Valiolone <=> ADP + 2-epi-5-epi-Valiolone 7-phosphate (R11185, EC 2.7.1.188). Catalysed by 2-epi-5-epi-valiolone 7-kinase: NY08_86.
* 5-epi-Valiolone 7-phosphate <=> 5-epi-Valiolol 7-phosphate. 5-epi-Valiolone 7-phosphate + NADH + H+ <=> 5-epi-Valiolol 7-phosphate + NAD+ (R11243, EC 1.1.1.-). Catalysed by 2-epi-valiolone-7-phosphate 1-reductase: NY08_85.
* D-Ribulose 1-phosphate <=> Glycerone phosphate. D-Ribulose 1-phosphate <=> Glycerone phosphate + Glycolaldehyde (R12696, EC 4.1.2.17). Catalysed by L-fuculose-phosphate aldolase: NY08_4012.
* 2-Methoxy-6-all-trans-polyprenyl-1,4-benzoquinol <=> 5-Methoxy-2-methyl-3-(all-trans-polyprenyl)benzene-1,4-diol. S-Adenosyl-L-methionine + 2-Methoxy-6-all-trans-polyprenyl-1,4-benzoquinol <=> S-Adenosyl-L-homocysteine + 5-Methoxy-2-methyl-3-(all-trans-polyprenyl)benzene-1,4-diol (R09737, EC 2.1.1.201). Catalysed by demethylmenaquinone methyltransferase / 2-methoxy-6-polyprenyl-1,4-benzoquinol methylase: NY08_4818.
* UDP-glucose <=> UDP-glucuronate. UDP-glucose + H2O + 2 NAD+ <=> UDP-glucuronate + 2 NADH + 2 H+ (R00286, EC 1.1.1.22). Catalysed by UDPglucose 6-dehydrogenase: NY08_3060.
* Xylitol <=> D-Xylulose. Xylitol + NAD+ <=> D-Xylulose + NADH + H+ (R01896, EC 1.1.1.14). Catalysed by L-iditol 2-dehydrogenase: NY08_22, NY08_3278.
* D-Xylulose <=> D-Xylulose 5-phosphate. ATP + D-Xylulose <=> ADP + D-Xylulose 5-phosphate (R01639, EC 2.7.1.17). Catalysed by xylulokinase: NY08_3309.
* trans-Cinnamate <=> cis-3-(3-Carboxyethenyl)-3,5-cyclohexadiene-1,2-diol. trans-Cinnamate + Oxygen + NADH + H+ <=> cis-3-(3-Carboxyethenyl)-3,5-cyclohexadiene-1,2-diol + NAD+ (R06783, EC 1.14.12.19). Catalysed by 3-phenylpropionate/trans-cinnamate dioxygenase ferredoxin reductase component: NY08_167, NY08_2962, NY08_3113; 3-phenylpropionate/trans-cinnamate dioxygenase ferredoxin component: NY08_3777.
* trans-3-Hydroxycinnamate <=> trans-2,3-Dihydroxycinnamate. trans-3-Hydroxycinnamate + Oxygen + NADH + H+ <=> trans-2,3-Dihydroxycinnamate + H2O + NAD+ (R06787, EC 1.14.13.127). Catalysed by 3-(3-hydroxy-phenyl)propionate hydroxylase: NY08_3999, NY08_4323.
* p-Tolualdehyde <=> Toluate. p-Tolualdehyde + NADP+ + H2O <=> Toluate + NADPH + H+ (R05289, EC 1.2.1.28). Catalysed by benzaldehyde dehydrogenase (NAD): NY08_2256, NY08_4325.
* 2-Methylbenzaldehyde <=> o-Toluate. 2-Methylbenzaldehyde + NADP+ + H2O <=> o-Toluate + NADPH + H+ (R05663, EC 1.2.1.28). Catalysed by benzaldehyde dehydrogenase (NAD): NY08_2256, NY08_4325.
* 3-Methylbenzaldehyde <=> m-Methylbenzoate. 3-Methylbenzaldehyde + NADP+ + H2O <=> m-Methylbenzoate + NADPH + H+ (R05664, EC 1.2.1.28). Catalysed by benzaldehyde dehydrogenase (NAD): NY08_2256, NY08_4325.
* 3,4-Dihydroxy-L-phenylalanine <=> 4,5-seco-Dopa. 3,4-Dihydroxy-L-phenylalanine + Oxygen <=> 4,5-seco-Dopa (R08836, EC 1.13.11.-). Catalysed by 4,5-DOPA dioxygenase extradiol: NY08_4097.
* Pyruvate <=> L-Alanine. L-Alanine + 2-Oxoglutarate <=> Pyruvate + L-Glutamate (R00258, EC 2.6.1.2). Catalysed by alanine-synthesizing transaminase: NY08_2879, NY08_3563.
* (6Z,9Z,12Z,15Z,18Z,21Z)-Tetracosahexaenoyl-CoA => (2E,6Z,9Z,12Z,15Z,18Z,21Z)-Tetracosaheptaenoyl-CoA. (6Z,9Z,12Z,15Z,18Z,21Z)-Tetracosahexaenoyl-CoA + Oxygen <=> (2E,6Z,9Z,12Z,15Z,18Z,21Z)-Tetracosaheptaenoyl-CoA + Hydrogen peroxide (R07934, EC 1.3.3.6). Catalysed by acyl-CoA oxidase: NY08_4763.
* (6Z,9Z,12Z,15Z,18Z)-Tetracosapentaenoyl-CoA => (2E,6Z,9Z,12Z,15Z,18Z)-Tetracosahexaenoyl-CoA. (6Z,9Z,12Z,15Z,18Z)-Tetracosapentaenoyl-CoA + Oxygen <=> (2E,6Z,9Z,12Z,15Z,18Z)-Tetracosahexaenoyl-CoA + Hydrogen peroxide (R07950, EC 1.3.3.6). Catalysed by acyl-CoA oxidase: NY08_4763.
* N-Acetyl-L-citrulline <=> L-Citrulline. N-Acetyl-L-citrulline + H2O <=> Acetate + L-Citrulline (R09107, EC 3.5.1.16). Catalysed by acetylornithine deacetylase: NY08_2296.
* Anthraniloyl-CoA <=> 2-Methylquinolin-4-ol. Anthraniloyl-CoA + 2 Malonyl-CoA <=> 2-Methylquinolin-4-ol + 3 CO2 + 3 CoA (R12049, EC 2.3.1.-). Catalysed by acyl carrier protein: NY08_3261, NY08_585.
* Indoleglycerol phosphate <=> Indole. Indoleglycerol phosphate <=> Indole + D-Glyceraldehyde 3-phosphate (R02340, EC 4.2.1.20). Catalysed by tryptophan synthase alpha chain: NY08_778; tryptophan synthase beta chain: NY08_777.
* Acetate <=> Acetyl-CoA. ATP + Acetate + CoA <=> AMP + Diphosphate + Acetyl-CoA (R00235, EC 6.2.1.1). Catalysed by acetyl-CoA synthetase: NY08_3246, NY08_4276.
* 5,10-Methylenetetrahydrofolate <=> 5-Methyltetrahydrofolate. 5-Methyltetrahydrofolate + NAD+ <=> 5,10-Methylenetetrahydrofolate + NADH + H+ (R07168, EC 1.5.1.54). Catalysed by methylenetetrahydrofolate reductase (NADH): NY08_685.
* 2-Oxo-3-hydroxy-4-phosphobutanoate <=> O-Phospho-4-hydroxy-L-threonine. O-Phospho-4-hydroxy-L-threonine + 2-Oxoglutarate <=> 2-Oxo-3-hydroxy-4-phosphobutanoate + L-Glutamate (R05085, EC 2.6.1.52). Catalysed by phosphoserine aminotransferase: NY08_2545.
* Pyridoxine phosphate <=> Pyridoxal phosphate. Pyridoxine phosphate + Oxygen <=> Hydrogen peroxide + Pyridoxal phosphate (R00278, EC 1.4.3.5). Catalysed by pyridoxamine 5'-phosphate oxidase: NY08_2543.
* L-4-Hydroxyphenylglycine + L-Arginine + L-Serine <=> Nocardicin G. 5 ATP + 3 L-4-Hydroxyphenylglycine + L-Arginine + L-Serine + H2O <=> 5 AMP + 5 Diphosphate + Nocardicin G + L-4-Hydroxyphenylglycyl-L-arginine (R10880). Catalysed by MbtH protein: NY08_2840, NY08_3265.
* 2-Dehydro-3-deoxy-D-gluconate <=> 2-Dehydro-3-deoxy-6-phospho-D-gluconate. ATP + 2-Dehydro-3-deoxy-D-gluconate <=> ADP + 2-Dehydro-3-deoxy-6-phospho-D-gluconate (R01541, EC 2.7.1.45). Catalysed by 2-dehydro-3-deoxygluconokinase: NY08_173.
* O-Phospho-L-serine <=> N-[(2S)-2-Amino-2-carboxyethyl]-L-glutamate. O-Phospho-L-serine + L-Glutamate <=> N-[(2S)-2-Amino-2-carboxyethyl]-L-glutamate + Orthophosphate (R11705, EC 2.5.1.140). Catalysed by N-(2-amino-2-carboxyethyl)-L-glutamate synthase: NY08_3270.
* Thiamin monophosphate <=> Thiamine. Thiamin monophosphate + H2O <=> Thiamine + Orthophosphate (R02135, EC 3.1.3.100). Catalysed by ribosome biogenesis GTPase / thiamine phosphate phosphatase: NY08_1657, NY08_2851.
* Maleic acid <=> Fumarate (R01087, EC 5.2.1.1). Catalysed by maleate isomerase: NY08_2121.
* L-Threonine <=> 2-Oxobutanoate. L-Threonine <=> 2-Oxobutanoate + Ammonia (R00996, EC 4.3.1.19). Catalysed by threonine dehydratase: NY08_4937, NY08_727.
* Ammonia <=> L-Glutamine. ATP + L-Glutamate + Ammonia <=> ADP + Orthophosphate + L-Glutamine (R00253, EC 6.3.1.2). Catalysed by glutamine synthetase: NY08_1893, NY08_2736, NY08_624, NY08_630.
* (2R)-O-Phospho-3-sulfolactate <=> (2R)-3-Sulfolactate. (2R)-O-Phospho-3-sulfolactate + H2O <=> (2R)-3-Sulfolactate + Orthophosphate (R05789, EC 3.1.3.71). Catalysed by 2-phosphosulfolactate phosphatase: NY08_1356.
* (2R)-3-Sulfolactate <=> 3-Sulfopyruvate. (2R)-3-Sulfolactate + NAD+ <=> 3-Sulfopyruvate + NADH + H+ (R07136, EC 1.1.1.37). Catalysed by malate dehydrogenase: NY08_2253.
* Propanoyl-CoA <=> Propenoyl-CoA. Propanoyl-CoA + Oxygen <=> Propenoyl-CoA + Hydrogen peroxide (R12356, EC 1.3.3.6). Catalysed by acyl-CoA oxidase: NY08_4763.
* 3-Oxopropanoate <=> Acetyl-CoA. 3-Oxopropanoate + CoA + NAD+ <=> Acetyl-CoA + CO2 + NADH + H+ (R00705, EC 1.2.1.18, 1.2.1.27). Catalysed by malonate-semialdehyde dehydrogenase (acetylating) / methylmalonate-semialdehyde dehydrogenase: NY08_230, NY08_601.
* 3-Oxopropanoate <=> Acetyl-CoA. 3-Oxopropanoate + CoA + NADP+ <=> Acetyl-CoA + CO2 + NADPH + H+ (R00706, EC 1.2.1.18). Catalysed by malonate-semialdehyde dehydrogenase (acetylating) / methylmalonate-semialdehyde dehydrogenase: NY08_230, NY08_601.
* Palmitoyl-CoA <=> 3-Dehydrosphinganine. Palmitoyl-CoA + L-Serine <=> 3-Dehydrosphinganine + CoA + CO2 (R01281, EC 2.3.1.50). Catalysed by serine palmitoyltransferase: NY08_1737.
* 2-Hydroxycyclohexane-1-carbonyl-CoA <=> 2-Oxocyclohexane-1-carbonyl-CoA. 2-Hydroxycyclohexane-1-carbonyl-CoA + NAD+ <=> 2-Oxocyclohexane-1-carbonyl-CoA + NADH + H+ (R05582, EC 1.1.1.-). Catalysed by 2-hydroxycyclohexanecarboxyl-CoA dehydrogenase: NY08_2286.
* L-Ribulose 5-phosphate <=> D-Xylulose 5-phosphate (R05850, EC 5.1.3.4). Catalysed by L-ribulose-5-phosphate 4-epimerase: NY08_2091.
* 3-Aminopropanal <=> beta-Alanine. 3-Aminopropanal + NAD+ + H2O <=> beta-Alanine + NADH + H+ (R00904, EC 1.2.1.5). Catalysed by aldehyde dehydrogenase (NAD(P)+): NY08_3164.
* 8-Amino-7-(carboxyamino)nonanoate <=> Dethiobiotin. 8-Amino-7-(carboxyamino)nonanoate + ATP <=> Dethiobiotin + ADP + Orthophosphate (R12934, EC 6.3.3.3). Catalysed by dethiobiotin synthetase: NY08_4768.
* 1D-myo-Inositol 3-phosphate <=> myo-Inositol. 1D-myo-Inositol 3-phosphate + H2O <=> myo-Inositol + Orthophosphate (R01187, EC 3.1.3.25). Catalysed by myo-inositol-1(or 4)-monophosphatase: NY08_1235, NY08_769.
* N-Acetylputrescine <=> N4-Acetylaminobutanal. N-Acetylputrescine + H2O + Oxygen <=> N4-Acetylaminobutanal + Ammonia + Hydrogen peroxide (R04025, EC 1.4.3.4). Catalysed by monoamine oxidase: NY08_4009.
* gamma-L-Glutamylputrescine <=> gamma-Glutamyl-gamma-aminobutyraldehyde. gamma-L-Glutamylputrescine + H2O + Oxygen <=> gamma-Glutamyl-gamma-aminobutyraldehyde + Ammonia + Hydrogen peroxide (R07415, EC 1.4.3.-). Catalysed by gamma-glutamylputrescine oxidase: NY08_897.
* 2-Oxo-2,3-dihydrofuran-5-acetate <=> 3-Oxoadipate. 2-Oxo-2,3-dihydrofuran-5-acetate + H2O <=> 3-Oxoadipate (R02991, EC 3.1.1.24). Catalysed by 3-oxoadipate enol-lactonase / 4-carboxymuconolactone decarboxylase: NY08_392.
* sn-Glycerol 3-phosphate <=> 1-Acyl-sn-glycerol 3-phosphate. sn-Glycerol 3-phosphate + Acyl-CoA <=> 1-Acyl-sn-glycerol 3-phosphate + CoA (R00851, EC 2.3.1.15). Catalysed by glycerol-3-phosphate O-acyltransferase: NY08_3382.
* 1-Acyl-sn-glycerol 3-phosphate <=> Phosphatidate. Phosphatidate + CoA <=> 1-Acyl-sn-glycerol 3-phosphate + Acyl-CoA (R02241, EC 2.3.1.51). Catalysed by 1-acyl-sn-glycerol-3-phosphate acyltransferase: NY08_1359, NY08_673.
* 1,2-Diacyl-sn-glycerol <=> Triacylglycerol. Triacylglycerol + CoA <=> 1,2-Diacyl-sn-glycerol + Acyl-CoA (R02251, EC 2.3.1.20). Catalysed by wax synthase / diacylglycerol O-acyltransferase: NY08_1662, NY08_2353; diacylglycerol O-acyltransferase / trehalose O-mycolyltransferase / mycolyltransferase Ag85: NY08_2763, NY08_2922, NY08_3911, NY08_3912, NY08_4045, NY08_4631.
* (S)-1-Pyrroline-5-carboxylate <=> L-Proline. L-Proline + NAD+ <=> (S)-1-Pyrroline-5-carboxylate + NADH + H+ (R01248, EC 1.5.1.2). Catalysed by pyrroline-5-carboxylate reductase: NY08_4739.
* Ectoine <=> N(alpha)-Acetyl-L-2,4-diaminobutyrate. Ectoine + H2O <=> N(alpha)-Acetyl-L-2,4-diaminobutyrate (R09800, EC 3.5.4.44). Catalysed by ectoine hydrolase: NY08_428.
* delta-Carotene <=> alpha-Carotene (R06962, EC 5.5.1.19). Catalysed by lycopene beta-cyclase: NY08_1078.
* Prephenate <=> 3-(4-Hydroxyphenyl)pyruvate. Prephenate + NAD+ <=> 3-(4-Hydroxyphenyl)pyruvate + CO2 + NADH + H+ (R01728, EC 1.3.1.12). Catalysed by prephenate dehydrogenase: NY08_4113.
* Benzaldehyde <=> Benzoate. Benzaldehyde + NAD+ + H2O <=> Benzoate + NADH + H+ (R01419, EC 1.2.1.28). Catalysed by benzaldehyde dehydrogenase (NAD): NY08_2256, NY08_4325.
* L-Arogenate <=> L-Phenylalanine. L-Arogenate <=> L-Phenylalanine + H2O + CO2 (R00691, EC 4.2.1.51). Catalysed by prephenate dehydratase: NY08_3874.
* D-Arginine <=> 5-Guanidino-2-oxopentanoate. D-Arginine + Acceptor + H2O <=> 5-Guanidino-2-oxopentanoate + Ammonia + Reduced acceptor (R11018, EC 1.4.99.6). Catalysed by D-arginine dehydrogenase: NY08_1989.
* UDP-alpha-D-galactose <=> UDP-alpha-D-galactofuranose (R00505, EC 5.4.99.9). Catalysed by UDP-galactopyranose mutase: NY08_3905.
* Hexadecanoic acid <=> Palmitoyl-CoA. ATP + Hexadecanoic acid + CoA <=> AMP + Palmitoyl-CoA + Diphosphate (R01280, EC 6.2.1.3). Catalysed by long-chain-fatty-acid---CoA ligase: NY08_2079, NY08_2228, NY08_4898, NY08_5114, NY08_667.
* Ubiquinone + NADH + H+ => Ubiquinol + NAD+. Ubiquinone + NADH + H+ + 4 H+ <=> Ubiquinol + NAD+ + 4 H+ (R11945, EC 7.1.1.2). Catalysed by NADH-quinone oxidoreductase subunit A: NY08_1350; NADH-quinone oxidoreductase subunit B: NY08_1349; NADH-quinone oxidoreductase subunit C: NY08_1348; NADH-quinone oxidoreductase subunit D: NY08_1347; NADH-quinone oxidoreductase subunit E: NY08_1346; NADH-quinone oxidoreductase subunit F: NY08_1345; NADH-quinone oxidoreductase subunit G: NY08_1344; NADH-quinone oxidoreductase subunit H: NY08_1343; NADH-quinone oxidoreductase subunit I: NY08_1342; NADH-quinone oxidoreductase subunit J: NY08_1341; NADH-quinone oxidoreductase subunit K: NY08_1340; NADH-quinone oxidoreductase subunit L: NY08_1339; NADH-quinone oxidoreductase subunit M: NY08_1338; NADH-quinone oxidoreductase subunit N: NY08_1337.
* D-Ribose 5-phosphate <=> 5-Phospho-alpha-D-ribose 1-diphosphate. ATP + D-Ribose 5-phosphate <=> AMP + 5-Phospho-alpha-D-ribose 1-diphosphate (R01049, EC 2.7.6.1). Catalysed by ribose-phosphate pyrophosphokinase: NY08_2322.
* D-Ribose 5-phosphate + D-Glyceraldehyde 3-phosphate + L-Glutamine <=> Pyridoxal phosphate. D-Ribose 5-phosphate + D-Glyceraldehyde 3-phosphate + L-Glutamine <=> Pyridoxal phosphate + L-Glutamate + 3 H2O + Orthophosphate (R10089, EC 4.3.3.6). Catalysed by pyridoxal 5'-phosphate synthase pdxS subunit: NY08_1180; pyridoxal 5'-phosphate synthase pdxT subunit: NY08_1177.
* 2-Oxoadipate <=> Glutaryl-CoA. 2-Oxoadipate + CoA + NAD+ <=> Glutaryl-CoA + CO2 + NADH + H+ (R01933, EC 1.2.1.-). Catalysed by dihydrolipoyl dehydrogenase: NY08_4084, NY08_4633.
* 3-Dehydroshikimate <=> 3,4-Dihydroxybenzoate. 3-Dehydroshikimate <=> 3,4-Dihydroxybenzoate + H2O (R01627, EC 4.2.1.118). Catalysed by 3-dehydroshikimate dehydratase: NY08_389.
* Malonyl-[acyl-carrier protein] + Hexadecanoyl-[acp] <=> 3-Oxostearoyl-[acp]. Hexadecanoyl-[acp] + Malonyl-[acyl-carrier protein] <=> 3-Oxostearoyl-[acp] + Acyl-carrier protein + CO2 (R07762, EC 2.3.1.179, 2.3.1.-). Catalysed by 3-oxoacyl-[acyl-carrier-protein] synthase II: NY08_2085, NY08_3257, NY08_3258, NY08_3259, NY08_3260; fatty acid synthase, bacteria type: NY08_300.
* 3-Oxostearoyl-[acp] <=> (3R)-3-Hydroxyoctadecanoyl-[acyl-carrier protein]. 3-Oxostearoyl-[acp] + NADPH + H+ <=> (3R)-3-Hydroxyoctadecanoyl-[acyl-carrier protein] + NADP+ (R07763, EC 1.1.1.100, 2.3.1.-). Catalysed by 3-oxoacyl-[acyl-carrier protein] reductase: NY08_1358, NY08_1805, NY08_3189, NY08_3264, NY08_3318, NY08_3446; fatty acid synthase, bacteria type: NY08_300.
* (3R)-3-Hydroxyoctadecanoyl-[acyl-carrier protein] <=> (2E)-Octadecenoyl-[acp]. (3R)-3-Hydroxyoctadecanoyl-[acyl-carrier protein] <=> (2E)-Octadecenoyl-[acp] + H2O (R07764, EC 2.3.1.-). Catalysed by 3-hydroxyacyl-[acyl-carrier-protein] dehydratase: NY08_3262, NY08_3263; fatty acid synthase, bacteria type: NY08_300.
* (2E)-Octadecenoyl-[acp] <=> Octadecanoyl-[acyl-carrier protein]. (2E)-Octadecenoyl-[acp] + NADH + H+ <=> Octadecanoyl-[acyl-carrier protein] + NAD+ (R07765, EC 2.3.1.-). Catalysed by fatty acid synthase, bacteria type: NY08_300.
* Retinol <=> Retinal. Retinol + NAD+ <=> Retinal + NADH + H+ (R02124, EC 1.1.1.1). Catalysed by alcohol dehydrogenase, propanol-preferring: NY08_2140, NY08_2946.
* CoA <=> Acyl-carrier protein. CoA + Apo-[acyl-carrier protein] <=> Adenosine 3',5'-bisphosphate + Acyl-carrier protein (R01625, EC 2.7.8.7). Catalysed by holo-[acyl-carrier protein] synthase: NY08_301; enterobactin synthetase component D / holo-[acyl-carrier protein] synthase: NY08_1371.
* Acyl-carrier protein <=> Pantetheine 4'-phosphate. Acyl-carrier protein + H2O <=> Pantetheine 4'-phosphate + Apo-[acyl-carrier protein] (R01623, EC 3.1.4.14). Catalysed by [acyl-carrier-protein] phosphodiesterase: NY08_1372.
* Pantetheine 4'-phosphate <=> Dephospho-CoA. Dephospho-CoA + H2O <=> Pantetheine 4'-phosphate + AMP (R03036, EC 3.6.1.9). Catalysed by nucleoside triphosphate diphosphatase: NY08_2315.
* Hexadecanoyl-[acp] <=> Hexadecenoyl-[acyl-carrier protein]. Hexadecanoyl-[acp] + 2 Reduced ferredoxin + Oxygen + 2 H+ <=> Hexadecenoyl-[acyl-carrier protein] + 2 Oxidized ferredoxin + 2 H2O (R08161, EC 1.14.19.2). Catalysed by acyl-[acyl-carrier protein] desaturase: NY08_2455, NY08_2598, NY08_3329, NY08_3686, NY08_4957.
* Hexadecanoyl-[acp] <=> Palmitoyl-CoA. Hexadecanoyl-[acp] + CoA <=> Palmitoyl-CoA + Acyl-carrier protein (R10700, EC 2.3.1.-). Catalysed by fatty acid synthase, bacteria type: NY08_300.
* Acetoacetyl-CoA <=> Acetoacetate. Succinyl-CoA + Acetoacetate <=> Succinate + Acetoacetyl-CoA (R00410, EC 2.8.3.5). Catalysed by 3-oxoacid CoA-transferase subunit A: NY08_396, NY08_4340; 3-oxoacid CoA-transferase subunit B: NY08_397, NY08_4339.
* Acetoacetyl-CoA <=> Acetoacetate. ATP + Acetoacetate + CoA <=> AMP + Diphosphate + Acetoacetyl-CoA (R01357, EC 6.2.1.16). Catalysed by acetoacetyl-CoA synthetase: NY08_1933.
* Acetoacetyl-CoA <=> (S)-3-Hydroxybutanoyl-CoA. (S)-3-Hydroxybutanoyl-CoA + NADP+ <=> Acetoacetyl-CoA + NADPH + H+ (R01976, EC 1.1.1.157). Catalysed by 3-hydroxybutyryl-CoA dehydrogenase: NY08_2071, NY08_2285, NY08_3315, NY08_4061, NY08_4680.
* (S)-3-Hydroxybutanoyl-CoA <=> (R)-3-Hydroxybutanoyl-CoA (R03276, EC 5.1.2.3). Catalysed by 3-hydroxyacyl-CoA dehydrogenase / enoyl-CoA hydratase / 3-hydroxybutyryl-CoA epimerase: NY08_2153, NY08_4016, NY08_4178.
* 3-Oxopropanoate <=> beta-Alanine. beta-Alanine + 2-Oxoglutarate <=> 3-Oxopropanoate + L-Glutamate (R00908, EC 2.6.1.19, 2.6.1.55). Catalysed by 4-aminobutyrate aminotransferase: NY08_424; 4-aminobutyrate aminotransferase / (S)-3-amino-2-methylpropionate transaminase / 5-aminovalerate transaminase: NY08_1999; taurine---2-oxoglutarate transaminase: NY08_201.
* Propanoyl-CoA <=> Propanoyl phosphate. Propanoyl-CoA + Orthophosphate <=> Propanoyl phosphate + CoA (R00921, EC 2.3.1.8). Catalysed by phosphate acetyltransferase: NY08_4551.
* Propanoyl-CoA <=> 2-Methylacetoacetyl-CoA. Propanoyl-CoA + Acetyl-CoA <=> CoA + 2-Methylacetoacetyl-CoA (R00927, EC 2.3.1.16). Catalysed by acetyl-CoA acyltransferase: NY08_1204, NY08_2184, NY08_3143.
* Propanoyl-CoA <=> Enzyme N6-(S-propyldihydrolipoyl)lysine. Propanoyl-CoA + Enzyme N6-(dihydrolipoyl)lysine <=> CoA + Enzyme N6-(S-propyldihydrolipoyl)lysine (R10998, EC 2.3.1.168). Catalysed by 2-oxoisovalerate dehydrogenase E2 component (dihydrolipoyl transacylase): NY08_1993, NY08_4085.
* 2-Chloro-3-oxoadipate <=> 2,5-Dichloro-4-oxohex-2-enedioate. 2,5-Dichloro-4-oxohex-2-enedioate + 2 NADH + 2 H+ <=> 2-Chloro-3-oxoadipate + Hydrochloric acid + 2 NAD+ (R06848, EC 1.3.1.32). Catalysed by maleylacetate reductase: NY08_16, NY08_5249.
* 2,5-Dichloro-4-oxohex-2-enedioate <=> 2,5-Dichloro-carboxymethylenebut-2-en-4-olide. 2,5-Dichloro-carboxymethylenebut-2-en-4-olide + H2O <=> 2,5-Dichloro-4-oxohex-2-enedioate (R06835, EC 3.1.1.45). Catalysed by carboxymethylenebutenolidase: NY08_2218, NY08_3432, NY08_3958.
* Fumarate <=> L-Aspartate. L-Aspartate <=> Fumarate + Ammonia (R00490, EC 4.3.1.1). Catalysed by aspartate ammonia-lyase: NY08_4616.
* L-Glutamate <=> L-Glutamine. L-Glutamine + H2O <=> L-Glutamate + Ammonia (R00256, EC 3.5.1.2, 6.3.5.5). Catalysed by glutaminase: NY08_1216, NY08_2036; carbamoyl-phosphate synthase large subunit: NY08_1131; carbamoyl-phosphate synthase small subunit: NY08_1132; phosphoribosylformylglycinamidine synthase subunit PurQ / glutaminase: NY08_2654.
* L-Glutamate <=> D-Glutamate (R00260, EC 5.1.1.3). Catalysed by glutamate racemase: NY08_1975.
* 2-Oxoglutarate <=> L-Glutamate. 2 L-Glutamate + NADP+ <=> L-Glutamine + 2-Oxoglutarate + NADPH + H+ (R00114, EC 1.4.1.13). Catalysed by glutamate synthase (NADPH) large chain: NY08_3704, NY08_782; glutamate synthase (NADPH) small chain: NY08_3705, NY08_783.
* L-Glutamate <=> (S)-1-Pyrroline-5-carboxylate. (S)-1-Pyrroline-5-carboxylate + NAD+ + 2 H2O <=> L-Glutamate + NADH + H+ (R00707, EC 1.2.1.88). Catalysed by 1-pyrroline-5-carboxylate dehydrogenase: NY08_2717.
* 2-Oxoglutarate <=> L-Glutamate. L-Glutamate + NAD+ + H2O <=> 2-Oxoglutarate + Ammonia + NADH + H+ (R00243, EC 1.4.1.2). Catalysed by glutamate dehydrogenase: NY08_362.
* Glyoxylate <=> 2-Hydroxy-3-oxopropanoate. 2 Glyoxylate <=> 2-Hydroxy-3-oxopropanoate + CO2 (R00013, EC 4.1.1.47). Catalysed by tartronate-semialdehyde synthase: NY08_3494.
* L-erythro-4-Hydroxyglutamate <=> L-1-Pyrroline-3-hydroxy-5-carboxylate. L-1-Pyrroline-3-hydroxy-5-carboxylate + NAD+ + 2 H2O <=> L-erythro-4-Hydroxyglutamate + NADH + H+ (R04444, EC 1.2.1.88). Catalysed by 1-pyrroline-5-carboxylate dehydrogenase: NY08_2717.
* L-erythro-4-Hydroxyglutamate <=> L-1-Pyrroline-3-hydroxy-5-carboxylate. L-1-Pyrroline-3-hydroxy-5-carboxylate + NADP+ + 2 H2O <=> L-erythro-4-Hydroxyglutamate + NADPH + H+ (R04445, EC 1.2.1.88). Catalysed by 1-pyrroline-5-carboxylate dehydrogenase: NY08_2717.
* L-erythro-4-Hydroxyglutamate <=> L-4-Hydroxyglutamate semialdehyde. L-erythro-4-Hydroxyglutamate + NADH + H+ <=> L-4-Hydroxyglutamate semialdehyde + NAD+ + H2O (R05051, EC 1.2.1.88). Catalysed by 1-pyrroline-5-carboxylate dehydrogenase: NY08_2717.
* Glyoxylate <=> Glycolate. Glycolate + Acceptor <=> Glyoxylate + Reduced acceptor (R00476, EC 1.1.99.14). Catalysed by glycolate dehydrogenase FAD-linked subunit: NY08_202, NY08_4070, NY08_4993.
* Pyridoxine <=> Pyridoxine phosphate. ATP + Pyridoxine <=> ADP + Pyridoxine phosphate (R01909, EC 2.7.1.35). Catalysed by pyridoxine kinase: NY08_2056.
* Hydroxypyruvate <=> 2-Hydroxy-3-oxopropanoate (R01394, EC 5.3.1.22). Catalysed by hydroxypyruvate isomerase: NY08_3496.
* Glycine <=> L-Threonine. L-Threonine <=> Glycine + Acetaldehyde (R00751, EC 4.1.2.48). Catalysed by threonine aldolase: NY08_2693.
* Pyruvate <=> (S)-Lactate. (S)-Lactate + 2 Ferricytochrome c <=> Pyruvate + 2 Ferrocytochrome c + 2 H+ (R00196, EC 1.1.2.3). Catalysed by L-lactate dehydrogenase (cytochrome): NY08_1950, NY08_2108, NY08_4298.
* (S)-Lactate <=> Acetate. (S)-Lactate + Oxygen <=> Acetate + CO2 + H2O (R00319, EC 1.13.12.4). Catalysed by lactate 2-monooxygenase: NY08_3449.
* Acetate <=> Acetyl-CoA. ATP + Acetate + CoA <=> ADP + Acetyl-CoA + Orthophosphate (R00229, EC 6.2.1.13). Catalysed by acetate---CoA ligase (ADP-forming): NY08_4215.
* Acetate <=> Acetyl adenylate. ATP + Acetate <=> Diphosphate + Acetyl adenylate (R00316, EC 6.2.1.1). Catalysed by acetyl-CoA synthetase: NY08_3246, NY08_4276.
* Acetyl adenylate <=> Acetyl-CoA. Acetyl adenylate + CoA <=> AMP + Acetyl-CoA (R00236, EC 6.2.1.1). Catalysed by acetyl-CoA synthetase: NY08_3246, NY08_4276.
* Acetaldehyde <=> Acetate. Acetaldehyde + NADP+ + H2O <=> Acetate + NADPH + H+ (R00711, EC 1.2.1.5, 1.2.1.-). Catalysed by aldehyde dehydrogenase (NAD(P)+): NY08_3164; aldehyde dehydrogenase: NY08_1940.
* Acetyl phosphate <=> Acetate. Acetyl phosphate + H2O <=> Acetate + Orthophosphate (R00317, EC 3.6.1.7). Catalysed by acylphosphatase: NY08_1464.
* Pyruvate <=> Acetyl-CoA. Pyruvate + CoA + NAD+ <=> Acetyl-CoA + CO2 + NADH + H+ (R00209, EC 1.2.1.104). Catalysed by pyruvate dehydrogenase E1 component: NY08_3125, NY08_588; dihydrolipoyl dehydrogenase: NY08_4084, NY08_4633; pyruvate dehydrogenase E2 component (dihydrolipoyllysine-residue acetyltransferase): NY08_636.
* D-Alanine <=> D-Alanyl-D-alanine. ATP + 2 D-Alanine <=> ADP + Orthophosphate + D-Alanyl-D-alanine (R01150, EC 6.3.2.4). Catalysed by D-alanine-D-alanine ligase: NY08_1484, NY08_2751.
